AGORA2 Lactobacillus plantarum IPLA88: Citric acid cycle
Organism: Lactobacillus plantarum IPLA88
7 reactions and 15 genes.
Reactions are grouped by the subsystem they have in other AGORA2 strains.

1. Citrate Lyase (CITL), EC 4.1.3.6
   Citrate => Acetate + Oxaloacetate  (cytoplasm)
   Genes: L103_RS09690 or L103_RS09695 or L103_RS09685
   Rhea 10763; KEGG R00362; MetaNetX MNXR96731

2. ITP oxaloacetate carboxy lyase adding ITP phosphoenolpyruvate forming, irreversible (OAACLi)
   ITP(3-) + Oxaloacetate => Carbon dioxide + IDP(3-) + Phosphoenolpyruvate  (cytoplasm)
   Genes: L103_RS05635

3. phosphoenolpyruvate carboxykinase (PPCK), EC 4.1.1.49
   ATP + Oxaloacetate => ADP + Carbon dioxide + Phosphoenolpyruvate  (cytoplasm)
   Genes: 1328309.5.1679_20.peg

4. fumarate reductase (FRD7), EC 1.3.99.1
   Fumarate + Ubiquinol-8 => Ubiquinone-8 + Succinate  (cytoplasm)

5. succinate dehydrogenase (SUCD1), EC 1.3.5.2
   Flavin adenine dinucleotide oxidized + Succinate <=> Flavin adenine dinucleotide reduced + Fumarate  (cytoplasm)
   Genes: L103_RS07485 or L103_RS00880 or L103_RS03615 or L103_RS01855 or WP_003646167.1 or L103_RS01110 or L103_RS14200
   MetaNetX MNXR82874

6. Fumarase (FUM), EC 4.2.1.2
   Fumarate + Water <=> L-malate  (cytoplasm)
   Genes: 1328309.5.725_36.peg
   Rhea 12463; KEGG R01082; MetaNetX MNXR99705

7. malic enzyme (NAD) (ME1), EC 1.1.1.38
   L-malate + Nicotinamide adenine dinucleotide => Carbon dioxide + Nicotinamide adenine dinucleotide - reduced + Pyruvate  (cytoplasm)
   Genes: L103_RS03635 or WP_003644115.1
   MetaNetX MNXR3470

Genes: L103_RS09690, L103_RS09695, L103_RS09685, 1328309.5.725_36.peg, L103_RS03635, WP_003644115.1, L103_RS05635, 1328309.5.1679_20.peg, L103_RS07485, L103_RS00880, L103_RS03615, L103_RS01855, WP_003646167.1, L103_RS01110, L103_RS14200